Folate biosynthesis in an organism or community that the file does not name
Subsystem of GFM_MEintmetabat2297_SEED_model (celawson87/reverseEcology), a genome-scale metabolic model of an organism or community that the file does not name. It holds 10 reactions and 8 genes.
The model file names no subsystems; reactions are grouped by the subsystem or pathway that their identifiers have in BiGG, VMH, KEGG or MetaCyc, so a group may be only a fragment of its pathway.

reaction | equation | compartment | EC | gene rule | PMID
GTP 7,8-8,9-dihydrolase | H2O + GTP => Formamidopyrimidine nucleoside triphosphate | cytosol_0 | 3.5.4.16 | kb|g.236106.CDS.407 or kb|g.236106.CDS.1207 | -
Formamidopyrimidine nucleoside triphosphate 7,8-8,9-dihydrolase | H2O + Formamidopyrimidine nucleoside triphosphate <=> H+ + 2,5-Diaminopyrimidine nucleoside triphosphate + Formate | cytosol_0 | 3.5.4.16 | kb|g.236106.CDS.407 or kb|g.236106.CDS.1207 | -
GTP 7,8-8,9-dihydrolase | 2,5-Diaminopyrimidine nucleoside triphosphate <=> 2,5-Diamino-6-(5'-triphosphoryl-3',4'-trihydroxy-2'-oxopentyl)- amino-4-oxopyrimidine | cytosol_0 | 6.-.-.- | kb|g.236106.CDS.407 or kb|g.236106.CDS.1207 | -
2-Amino-4-hydroxy-6-(erythro-1,2,3-trihydroxypropyl) | 2,5-Diamino-6-(5'-triphosphoryl-3',4'-trihydroxy-2'-oxopentyl)- amino-4-oxopyrimidine => H2O + 7,8-Dihydroneopterin 3'-triphosphate | cytosol_0 | 3.5.4.16 | kb|g.236106.CDS.407 or kb|g.236106.CDS.1207 | -
2-Amino-4-hydroxy-6-hydroxymethyl-7,8-dihydropteridine:4- | 6-hydroxymethyl dihydropterin + ABEE <=> Dihydropteroate + H2O | cytosol_0 | 2.5.1.15 | kb|g.236106.CDS.1206 or kb|g.236106.CDS.406 | -
7,8-dihydropteroate:L-glutamate ligase (ADP-forming) | Dihydropteroate + ATP + L-Glutamate => H+ + Dihydrofolate + Phosphate + ADP | cytosol_0 | 6.3.2.17 | kb|g.236106.CDS.991 and kb|g.236106.CDS.991 | -
ATP:2-amino-4-hydroxy-6-hydroxymethyl-7,8-dihydropteridine | 6-hydroxymethyl dihydropterin + ATP <=> AMP + 2-Amino-4-hydroxy-6-hydroxymethyl-7-8-dihydropteridinediphosphate | cytosol_0 | 2.7.6.3 | kb|g.236106.CDS.1204 or kb|g.236106.CDS.404 | -
2-Amino-4-hydroxy-6-hydroxymethyl-7,8-dihydropteridine- | 2-Amino-4-hydroxy-6-hydroxymethyl-7-8-dihydropteridinediphosphate + ABEE => Dihydropteroate + PPi | cytosol_0 | 2.5.1.15 | kb|g.236106.CDS.1206 or kb|g.236106.CDS.406 | -
chorismate:L-glutamine aminotransferase | L-Glutamine + Chorismate <=> ADC + L-Glutamate | cytosol_0 | 2.6.1.85 | kb|g.236106.CDS.1345 or kb|g.236106.CDS.1345 | -
Tetrahydrofolate:L-glutamate gamma-ligase (ADP-forming) | ATP + Tetrahydrofolate + L-Glutamate => H+ + Phosphate + THF-L-glutamate + ADP | cytosol_0 | 6.3.2.17 | kb|g.236106.CDS.991 and kb|g.236106.CDS.991 | -